AGORA2 Lachnospiraceae bacterium 3 1 46FAA: NAD metabolism
Organism: Lachnospiraceae bacterium 3 1 46FAA
13 reactions and 8 genes.
Reactions are grouped by the subsystem they have in other AGORA2 strains.

reaction | equation | compartment | EC | gene rule | PMID
L-aspartate oxidase | L-aspartate + Water + O2 → Hydrogen peroxide + Ammonium + Oxaloacetate | cytoplasm | 1.4.3.16 | HMPREF1025_RS11975 | -
L-aspartate oxidase | L-aspartate + Fumarate → proton + Iminoaspartate + Succinate | cytoplasm | 1.4.3.16 | - | -
quinolinate synthase | Dihydroxyacetone phosphate + Iminoaspartate → 2 Water + hydrogenphosphate + quinolinate(2-) | cytoplasm | 4.1.99.- | HMPREF1025_RS11980 | -
L-aspartate oxidase | L-aspartate + O2 → Hydrogen peroxide + proton + Iminoaspartate | cytoplasm | 1.4.3.16 | HMPREF1025_RS11975 | -
NAD Kinase | ATP + Nicotinamide adenine dinucleotide → ADP + proton + Nicotinamide adenine dinucleotide phosphate | cytoplasm | 2.7.1.23 | HMPREF1025_RS00225 | -
NAD kinase (dTTP) | dTTP + Nicotinamide adenine dinucleotide → dTDP + proton + Nicotinamide adenine dinucleotide phosphate | cytoplasm | 2.7.1.23 | HMPREF1025_RS00225 | -
Purine-Nucleoside Phosphorylase | hydrogenphosphate + N-Ribosylnicotinamide ⇌ proton + Nicotinamide + alpha-D-Ribose 1-phosphate | cytoplasm | 2.4.2.-, 2.4.2.1 | HMPREF1025_RS09495 | -
nucleotide phosphatase | proton + Nicotinate + alpha-D-Ribose 1-phosphate ⇌ Nicotinate D-ribonucleoside + hydrogenphosphate | cytoplasm | 2.4.2.1 | HMPREF1025_RS09495 | -
NAD synthase (nh3) | ATP + Deamino-NAD+ + Ammonium → AMP + proton + Nicotinamide adenine dinucleotide + Diphosphate | cytoplasm | 6.3.1.5, 6.3.5.1 | HMPREF1025_RS05060 | -
NAD Synthase (Glutamine-Hydrolysing) | ATP + Deamino-NAD+ + L-glutamine + Water → AMP + L-glutamate + proton + Nicotinamide adenine dinucleotide + Diphosphate | cytoplasm | 6.3.5.1 | HMPREF1025_RS05060 | -
NAPRTase | proton + Nicotinate + 5-Phospho-alpha-D-ribose 1-diphosphate → Nicotinate D-ribonucleotide + Diphosphate | cytoplasm | 2.4.2.11 | HMPREF1025_RS11175 | -
Nicotinate-Nucleotide Adenylyltransferase | ATP + proton + Nicotinate D-ribonucleotide → Deamino-NAD+ + Diphosphate | cytoplasm | 2.7.7.1, 2.7.7.18 | HMPREF1025_RS10345 | -
Nicotinate-nucleotide dimethylbenzimidazole phosphoribosyltransferase | 5,6-Dimethylbenzimidazole + Nicotinate D-ribonucleotide → N1-(5-Phospho-alpha-D-ribosyl)-5,6-dimethylbenzimidazole + proton + Nicotinate | cytoplasm | 2.4.2.21 | HMPREF1025_RS01815 | -